D-ALANINE METABOLISM in an organism or community that the file does not name
Subsystem of reduced_model_S29 (LewisLabUCSD/iCHO3K), a genome-scale metabolic model of an organism or community that the file does not name. It holds 3 reactions and 3 genes.

reaction | equation | compartment | EC | gene rule | PMID
DALAxt: D-Alanine transport to perixosome | d-alanine [cytosol] → d-alanine [peroxisome] | several | - | - | -
DALAOXx: D-Alanine Oxidase (x) | h2o + o2 + d-alanine → pyruvate + hydrogen peroxide + ammonium | peroxisome | 1.4.3.19, 1.4.3.3 | Dao | -
PYRt2p: pyruvate peroxisomal transport via proton symport | H+ [cytosol] + pyruvate [cytosol] ⇌ pyruvate [peroxisome] + H+ [peroxisome] | several | - | Slc16a1 or Slc16a7 | -